Methane metabolism in Tetrapisispora blattae (strain ATCC 34711 / CBS 6284 / DSM 70876 / NBRC 10599 / NRRL Y-10934 / UCD 77-7)
Subsystem of Path2Models BMID000000142127, a genome-scale metabolic model of Tetrapisispora blattae (strain ATCC 34711 / CBS 6284 / DSM 70876 / NBRC 10599 / NRRL Y-10934 / UCD 77-7). It holds 22 reactions and 32 genes.
The model assigns no subsystems; reactions are grouped by the KEGG pathway of their KEGG reaction, so a group may be only a fragment of its pathway. Arrows are two-way because the pipeline did not curate directions.

1. D-fructose-1,6-bisphosphate D-glyceraldehyde-3-phosphate-lyase (glycerone-phosphate-forming), EC 4.1.2.13
   D-fructofuranose 1,6-bisphosphate(4-) <-> D-glyceraldehyde 3-phosphate + glycerone phosphate  (intracellular)
   Genes: TBLA0G01820 or FBA1
   KEGG R01068, R01070

2. ATP:glycerone phosphotransferase, EC 2.7.1.29
   H(+) + ADP + glycerone phosphate <-> ATP + glycerone  (intracellular)
   Genes: DAK1
   KEGG R01011

3. ATP:D-fructose-6-phosphate 1-phosphotransferase, EC 2.7.1.11
   H(+) + D-fructofuranose 1,6-bisphosphate(4-) + ADP <-> ATP + beta-D-fructofuranose 6-phosphate(2-)  (intracellular)
   Genes: PFK1 or PFK2 or FBP1
   KEGG R00756, R04779

4. D-Fructose-1,6-bisphosphate 1-phosphohydrolase, EC 3.1.3.11
   H2O + D-fructofuranose 1,6-bisphosphate(4-) <-> beta-D-fructofuranose 6-phosphate(2-) + phosphate  (intracellular)
   Genes: FBP1 or PFK1 or PFK2
   KEGG R00762, R04780

5. Acetate:CoA ligase (AMP-forming), EC 6.2.1.1
   diphosphate(3-) + AMP + acetyl-CoA(4-) <-> CoA + acetate + ATP  (intracellular)
   Genes: ACS1 or ACS2
   KEGG R00235

6. (S)-malate:NAD+ oxidoreductase, EC 1.1.1.299, 1.1.1.37, 1.1.1.38
   H(+) + NADH(2-) + oxaloacetate <-> NAD(+) + (S)-malate  (intracellular)
   Genes: TBLA0A07800 or MDH3 or MDH1
   KEGG R00342

7. 3-Phospho-D-glycerate:NAD+ 2-oxidoreductase, EC 1.1.1.95
   H(+) + NADH(2-) + 3-phospho-hydroxypyruvate <-> 3-phospho-D-glycerate + NAD(+)  (intracellular)
   Genes: SER33
   KEGG R01513

8. 2-Phospho-D-glycerate 2,3-phosphomutase, EC 5.4.2.1, 5.4.2.4
   3-phospho-D-glycerate <-> 2-phospho-D-glycerate  (intracellular)
   Genes: SHB17 or GPM1 or TBLA0D01040 or TBLA0G00870
   KEGG R01518

9. 2-phospho-D-glycerate hydro-lyase (phosphoenolpyruvate-forming), EC 4.2.1.11
   H2O + phosphoenolpyruvate <-> 2-phospho-D-glycerate  (intracellular)
   Genes: ENO1
   KEGG R00658

10. S-(hydroxymethyl)glutathione dehydrogenase, EC 1.-.-.-, 1.1.1.284
   H(+) + NADH(2-) + S-formylglutathionate(1-) <-> S-(hydroxymethyl)glutathione(1-) + NAD(+)  (intracellular)
   Genes: SFA1
   KEGG R06983

11. methanol:NAD+ oxidoreductase, EC 1.1.1.244
   H(+) + NADH(2-) + formaldehyde <-> methanol + NAD(+)  (intracellular)
   Genes: CTA1
   KEGG R00605

12. Methanol:oxygen oxidereductase, EC 1.1.3.13
   hydrogen peroxide + formaldehyde <-> methanol + dioxygen  (intracellular)
   Genes: CTA1
   KEGG R00608

13. methanol:ferricytochrome-c oxidoreductase, EC 1.1.2.7
   2 H(+) + 2 ferrocytochrome c + formaldehyde <-> methanol + 2 ferricytochrome c  (intracellular)
   Genes: CTA1
   KEGG R01146

14. 3-Phosphoserine:2-oxoglutarate aminotransferase, EC 2.6.1.52
   2-oxoglutarate + O-phospho-L-serine <-> 3-phospho-hydroxypyruvate + L-glutamate  (intracellular)
   Genes: SER1
   KEGG R04173

15. O-phospho-L-serine phosphohydrolase, EC 3.1.3.2, 3.1.3.26, 3.1.3.3, 3.1.3.8
   H2O + O-phospho-L-serine <-> L-serine + phosphate  (intracellular)
   Genes: SER2
   KEGG R00582

16. L-Serine:glyoxylate aminotransferase, EC 2.6.1.45
   L-serine + glyoxylate <-> glycine + 3-hydroxypyruvate  (intracellular)
   Genes: AGX1 or SHM1 or TBLA0G03400
   KEGG R00588

17. 5,10-Methylenetetrahydrofolate:glycine hydroxymethyltransferase, EC 2.1.2.1
   (6R)-5,10-methylenetetrahydrofolate + H2O + glycine <-> L-serine + (6S)-5,6,7,8-tetrahydrofolate  (intracellular)
   Genes: SHM1 or TBLA0G03400 or GCV1
   KEGG R00945

18. 5,10-methylenetetrahydromethanopterin:glycine hydroxymethyltransferase, EC 2.1.2.-, 2.1.2.1
   H2O + glycine + 5,10-methylenetetrahydromethanopterin(3-) <-> L-serine + 5,6,7,8-tetrahydromethanopterin(3-)  (intracellular)
   Genes: SHM1 or TBLA0G03400
   KEGG R09099

19. S-Formylglutathione hydrolase, EC 3.1.2.12
   H2O + S-formylglutathionate(1-) <-> H(+) + formate + glutathione  (intracellular)
   Genes: TBLA0D00675
   KEGG R00527

20. phosphate:oxaloacetate carboxy-lyase (adding phosphate;phosphoenolpyruvate-forming), EC 4.1.1.31
   H(+) + oxaloacetate + phosphate <-> CO(2) + H2O + phosphoenolpyruvate  (intracellular)
   Genes: PCK1
   KEGG R00345

21. pyruvate:ferredoxin 2-oxidoreductase (CoA-acetylating), EC 1.2.7.-, 1.2.7.1
   H(+) + CO(2) + reduced ferredoxin + acetyl-CoA(4-) <-> CoA + oxidized ferredoxin + pyruvate  (intracellular)
   Genes: PDB1 or LPD1 or PDA1 or LAT1
   KEGG R01196

22. ATP:pyruvate,water phosphotransferase, EC 2.7.9.2
   H2O + pyruvate + ATP <-> 2 H(+) + AMP + phosphoenolpyruvate + phosphate  (intracellular)
   Genes: TBLA0A04510
   KEGG R00199